Transport, ABC system in an organism or community that the file does not name
Subsystem of SRR9274983.asm1 (Gibbons-Lab/2021_microbiome_course_data), a genome-scale metabolic model of an organism or community that the file does not name. It holds 6 reactions and 9 genes.
The model file names no subsystems; reactions are grouped by the subsystem or pathway that their identifiers have in BiGG, VMH, KEGG or MetaCyc, so a group may be only a fragment of its pathway.

1. GABA transport via ABC system  periplasm (4ABUTabcpp)
   4-Aminobutanoate [periplasm] + ATP [cytosol] + H2O [cytosol] → 4-Aminobutanoate [cytosol] + ADP [cytosol] + H+ [cytosol] + Phosphate [cytosol]
   Genes: k141_158_67

2. L Alaninylglutamate  LalaLglu  transport via ABC system  periplasm (ALAGLUabcpp)
   L-alanine-L-glutamate [periplasm] + ATP [cytosol] + H2O [cytosol] → L-alanine-L-glutamate [cytosol] + ADP [cytosol] + H+ [cytosol] + Phosphate [cytosol]
   Genes: (k141_120_75 and k141_76_23 and k141_76_64) or (k141_120_71 and k141_120_75 and k141_76_23 and k141_76_64)

3. Beta alanyl L alanine transport via ABC system  periplasm (BLAMDabcpp)
   ATP [cytosol] + Beta Alaninamide [periplasm] + H2O [cytosol] → ADP [cytosol] + Beta Alaninamide [cytosol] + H+ [cytosol] + Phosphate [cytosol]
   Genes: (k141_120_75 and k141_76_23 and k141_76_64) or (k141_120_71 and k141_120_75 and k141_76_23 and k141_76_64)

4. Phenylacetaldehyde transport via ABC system  periplasm (PACALtabcpp)
   ATP [cytosol] + H2O [cytosol] + Phenylacetaldehyde [periplasm] → ADP [cytosol] + H+ [cytosol] + Phenylacetaldehyde [cytosol] + Phosphate [cytosol]
   Genes: k141_163_26

5. Phenyl ethylamine transport via ABC system  periplasm (PEAtabcpp)
   ATP [cytosol] + H2O [cytosol] + Phenethylamine [periplasm] → ADP [cytosol] + H+ [cytosol] + Phenethylamine [cytosol] + Phosphate [cytosol]
   Genes: k141_163_26

6. Urea transport via ABC system (periplasm) (UREAabcpp)
   ATP [cytosol] + H2O [cytosol] + Urea [periplasm] → ADP [cytosol] + H+ [cytosol] + Phosphate [cytosol] + Urea [cytosol]
   Genes: k141_0_15 and k141_0_17 and k141_0_18
   Rhea 32803, 32804; MetaNetX MNXR105155